A KEGG organism pathway
Organism: Stutzerimonas frequens (Prokaryotes > Bacteria > other Gammaproteobacteria > Stutzerimonas)
Projected from a reference pathway through KEGG orthologs, so not all of it need apply to this organism.
Only part of this genome's gene assignments is listed here. (part 2 of 2)

Further reactions:
  Pyruvate <=> Acetyl-CoA. Pyruvate + CoA + NAD+ <=> Acetyl-CoA + CO2 + NADH + H+ (R00209, EC 1.2.1.104). Catalysed by pyruvate dehydrogenase E1 component subunit alpha: pdhA (DM292_08755); pyruvate dehydrogenase E1 component subunit beta: DM292_08750; pyruvate dehydrogenase E1 component: aceE (DM292_00070); dihydrolipoyl dehydrogenase: lpdA (DM292_10095); pyruvate dehydrogenase E2 component (dihydrolipoyllysine-residue acetyltransferase): aceF (DM292_00065), DM292_08745.
  Succinate semialdehyde <=> Succinate. Succinate semialdehyde + NAD+ + H2O <=> Succinate + NADH + H+ (R00713, EC 1.2.1.16). Catalysed by succinate-semialdehyde dehydrogenase / glutarate-semialdehyde dehydrogenase: DM292_15605, DM292_18635.
  Succinate semialdehyde <=> Succinate. Succinate semialdehyde + NADP+ + H2O <=> Succinate + NADPH + H+ (R00714, EC 1.2.1.16, 1.2.1.79). Catalysed by succinate-semialdehyde dehydrogenase / glutarate-semialdehyde dehydrogenase: DM292_15605, DM292_18635.
  (S)-3-Hydroxybutanoyl-CoA <=> Acetoacetyl-CoA. (S)-3-Hydroxybutanoyl-CoA + NADP+ <=> Acetoacetyl-CoA + NADPH + H+ (R01976, EC 1.1.1.157). Catalysed by 3-hydroxybutyryl-CoA dehydrogenase: DM292_16330, DM292_17575.
  4-Methylcatechol <=> 3-Methyl-cis,cis-hexadienedioate. 4-Methylcatechol + Oxygen <=> 3-Methyl-cis,cis-hexadienedioate (R05299, EC 1.13.11.1). Catalysed by catechol 1,2-dioxygenase: catA.
  3-Methyl-cis,cis-hexadienedioate <=> 3-Methylmuconolactone (R09229, EC 5.5.1.1). Catalysed by muconate cycloisomerase: DM292_11215.
  L-Glutamate <=> L-Glutamine. 2 L-Glutamate + NADP+ <=> L-Glutamine + 2-Oxoglutarate + NADPH + H+ (R00114, EC 1.4.1.13). Catalysed by glutamate synthase (NADPH) large chain: DM292_15890; glutamate synthase (NADPH) small chain: DM292_15885.
  L-Glutamate <=> 2-Oxoglutarate. L-Glutamate + NAD+ + H2O <=> 2-Oxoglutarate + Ammonia + NADH + H+ (R00243, EC 1.4.1.2). Catalysed by glutamate dehydrogenase: DM292_06870.
  2-Oxoglutarate <=> Succinyl-CoA. 2-Oxoglutarate + CoA + NAD+ <=> Succinyl-CoA + CO2 + NADH + H+ (R08549, EC 1.2.1.105). Catalysed by 2-oxoglutarate dehydrogenase E1 component: DM292_10105; dihydrolipoyl dehydrogenase: lpdA; 2-oxoglutarate dehydrogenase E2 component (dihydrolipoamide succinyltransferase): DM292_10100.
  4-Aminobutanoate <=> Succinate semialdehyde. 4-Aminobutanoate + 2-Oxoglutarate <=> Succinate semialdehyde + L-Glutamate (R01648, EC 2.6.1.19). Catalysed by 5-aminovalerate/4-aminobutyrate aminotransferase: DM292_15600.
  L-Glutamate <=> L-Glutamyl-tRNA(Glu). tRNA(Glu) + L-Glutamate + ATP <=> L-Glutamyl-tRNA(Glu) + Diphosphate + AMP (R05578, EC 6.1.1.17). Catalysed by glutamyl-tRNA synthetase: DM292_03640.
  L-Glutamyl-tRNA(Glu) <=> (S)-4-Amino-5-oxopentanoate. L-Glutamyl-tRNA(Glu) + NADPH + H+ <=> (S)-4-Amino-5-oxopentanoate + tRNA(Glu) + NADP+ (R04109, EC 1.2.1.70). Catalysed by glutamyl-tRNA reductase: DM292_02745.
  (S)-4-Amino-5-oxopentanoate <=> 5-Aminolevulinate. 5-Aminolevulinate <=> (S)-4-Amino-5-oxopentanoate (R02272, EC 5.4.3.8). Catalysed by glutamate-1-semialdehyde 2,1-aminomutase: hemL (DM292_00500).
  5-Aminolevulinate <=> Porphobilinogen. 2 5-Aminolevulinate <=> Porphobilinogen + 2 H2O (R00036, EC 4.2.1.24). Catalysed by porphobilinogen synthase: DM292_16000.
  Porphobilinogen <=> Hydroxymethylbilane. 4 Porphobilinogen + H2O <=> Hydroxymethylbilane + 4 Ammonia (R00084, EC 2.5.1.61). Catalysed by hydroxymethylbilane synthase: DM292_16080.
  Hydroxymethylbilane <=> Uroporphyrinogen III. Hydroxymethylbilane <=> Uroporphyrinogen III + H2O (R03165, EC 4.2.1.75). Catalysed by uroporphyrinogen-III synthase: DM292_16075.
  Uroporphyrinogen III <=> Precorrin 2. 2 S-Adenosyl-L-methionine + Uroporphyrinogen III <=> 2 S-Adenosyl-L-homocysteine + Precorrin 2 (R03194, EC 2.1.1.107). Catalysed by uroporphyrin-III C-methyltransferase / precorrin-2 dehydrogenase / sirohydrochlorin ferrochelatase: cobA (DM292_07940); uroporphyrin-III C-methyltransferase: cobA (DM292_01500), cobA (DM292_06780); uroporphyrin-III C-methyltransferase: DM292_16070.
  Precorrin 2 <=> Sirohydrochlorin. Precorrin 2 + NAD+ <=> Sirohydrochlorin + NADH + H+ (R03947, EC 1.3.1.76). Catalysed by uroporphyrin-III C-methyltransferase / precorrin-2 dehydrogenase / sirohydrochlorin ferrochelatase: cobA.
  Isocitrate <=> Glyoxylate. Isocitrate <=> Succinate + Glyoxylate (R00479, EC 4.1.3.1). Catalysed by isocitrate/methylisocitrate lyase: DM292_07825.
  3-Phospho-D-glycerate <=> 3-Phosphonooxypyruvate. 3-Phospho-D-glycerate + NAD+ <=> 3-Phosphonooxypyruvate + NADH + H+ (R01513, EC 1.1.1.95). Catalysed by D-3-phosphoglycerate dehydrogenase / 2-oxoglutarate reductase: DM292_16700.
  D-Glyceraldehyde 3-phosphate <=> 3-Phospho-D-glycerate. D-Glyceraldehyde 3-phosphate + NADP+ + H2O <=> 3-Phospho-D-glycerate + NADPH + H+ (R01058, EC 1.2.1.9). Catalysed by glyceraldehyde-3-phosphate dehydrogenase (NADP+): DM292_01710.
  D-Ribose 5-phosphate <=> 5-Phospho-alpha-D-ribose 1-diphosphate. ATP + D-Ribose 5-phosphate <=> AMP + 5-Phospho-alpha-D-ribose 1-diphosphate (R01049, EC 2.7.6.1). Catalysed by ribose-phosphate pyrophosphokinase: DM292_02715, DM292_08770, DM292_14980.
  Glutaconyl-1-CoA <=> Crotonoyl-CoA. Glutaconyl-1-CoA <=> Crotonoyl-CoA + CO2 (R03028, EC 1.3.8.6, 7.2.4.5). Catalysed by carboxybiotin decarboxylase: DM292_12550.
  L-Serine <=> O-Acetyl-L-serine. L-Serine + Acetyl-CoA <=> O-Acetyl-L-serine + CoA (R00586, EC 2.3.1.30). Catalysed by serine O-acetyltransferase: DM292_00145, cysE (DM292_03415), cysE (DM292_03505).
  Hydrogen sulfide + O-Acetyl-L-serine <=> Acetate + L-Cysteine. O-Acetyl-L-serine + Hydrogen sulfide <=> L-Cysteine + Acetate (R00897, EC 2.5.1.47). Catalysed by cysteine synthase: cysK (DM292_06470).
  L-Serine <=> 5,10-Methylenetetrahydromethanopterin. L-Serine + 5,6,7,8-Tetrahydromethanopterin <=> 5,10-Methylenetetrahydromethanopterin + Glycine + H2O (R09099, EC 2.1.2.1). Catalysed by glycine hydroxymethyltransferase: glyA.
  2-Phospho-D-glycerate <=> 3-Phospho-D-glycerate (R01518, EC 5.4.2.12). Catalysed by 2,3-bisphosphoglycerate-independent phosphoglycerate mutase: DM292_20085.
  alpha-D-Glucose 6-phosphate <=> beta-D-Fructose 6-phosphate (R02740, EC 5.3.1.9). Catalysed by glucose-6-phosphate isomerase: DM292_02125.
  Toluate <=> cis-1,2-Dihydroxy-4-methylcyclohexa-3,5-diene-1-carboxylate. Toluate + Oxygen + NADPH + H+ <=> cis-1,2-Dihydroxy-4-methylcyclohexa-3,5-diene-1-carboxylate + NADP+ (R05291, EC 1.14.12.-). Catalysed by benzoate/toluate 1,2-dioxygenase subunit alpha: benA; benzoate/toluate 1,2-dioxygenase subunit beta: benB.
  cis-1,2-Dihydroxy-4-methylcyclohexa-3,5-diene-1-carboxylate <=> 4-Methylcatechol. cis-1,2-Dihydroxy-4-methylcyclohexa-3,5-diene-1-carboxylate + NADP+ <=> 4-Methylcatechol + CO2 + NADPH + H+ (R05293, EC 1.3.1.67). Catalysed by dihydroxycyclohexadiene carboxylate dehydrogenase: DM292_11225.
  Homogentisate <=> 4-Maleylacetoacetate. Homogentisate + Oxygen <=> 4-Maleylacetoacetate (R02519, EC 1.13.11.5). Catalysed by homogentisate 1,2-dioxygenase: DM292_14920.
  4-Maleylacetoacetate <=> 4-Fumarylacetoacetate (R03181, EC 5.2.1.2). Catalysed by maleylacetoacetate isomerase: maiA (DM292_14910).
  4-Hydroxybenzoate <=> Phenol. 4-Hydroxybenzoate <=> Phenol + CO2 (R01238, EC 4.1.1.61). Catalysed by flavin prenyltransferase: DM292_00880.
  Formate <=> CO2. Formate + NAD+ <=> H+ + CO2 + NADH (R00519, EC 1.17.1.9). Catalysed by formate dehydrogenase major subunit: DM292_08520, fdnG (DM292_08525), DM292_10590, DM292_17970, fdnG (DM292_17975); formate dehydrogenase iron-sulfur subunit: fdxH (DM292_08530), fdxH (DM292_17980).
  Formate <=> CO2. Formate + Coenzyme F420 <=> CO2 + Reduced coenzyme F420 (R10797, EC 1.17.98.3). Catalysed by formate dehydrogenase (coenzyme F420) alpha subunit: DM292_16890.
  4-Hydroxybenzoate <=> 4-Hydroxybenzoyl-CoA. 4-Hydroxybenzoyl-CoA + H2O <=> 4-Hydroxybenzoate + CoA (R01301, EC 3.1.2.23). Catalysed by 4-hydroxybenzoyl-CoA thioesterase: ybgC (DM292_04695), DM292_17545.
  Benzoate <=> (1R,6S)-1,6-Dihydroxycyclohexa-2,4-diene-1-carboxylate. Benzoate + NADPH + H+ + Oxygen <=> (1R,6S)-1,6-Dihydroxycyclohexa-2,4-diene-1-carboxylate + NADP+ (R05622, EC 1.14.12.10). Catalysed by benzoate/toluate 1,2-dioxygenase subunit alpha: benA; benzoate/toluate 1,2-dioxygenase subunit beta: benB.
  S-(Hydroxymethyl)glutathione <=> S-Formylglutathione. S-(Hydroxymethyl)glutathione + NAD+ <=> S-Formylglutathione + NADH + H+ (R06983, EC 1.1.1.284). Catalysed by S-(hydroxymethyl)glutathione dehydrogenase / alcohol dehydrogenase: DM292_11735.
  S-Formylglutathione <=> Formate. S-Formylglutathione + H2O <=> Formate + Glutathione (R00527, EC 3.1.2.12). Catalysed by S-formylglutathione hydrolase: fghA (DM292_11730).
  Coenzyme F420 <=> Reduced coenzyme F420. Coenzyme F420 + Hydrogen <=> Reduced coenzyme F420 (R03025, EC 1.12.98.1). Catalysed by coenzyme F420 hydrogenase subunit beta: DM292_06365.
  D-Gluconic acid <=> 6-Phospho-D-gluconate. ATP + D-Gluconic acid <=> ADP + 6-Phospho-D-gluconate (R01737, EC 2.7.1.12). Catalysed by gluconokinase: DM292_08340.
  L-Aspartate 4-semialdehyde <=> (2S,4S)-4-Hydroxy-2,3,4,5-tetrahydrodipicolinate. L-Aspartate 4-semialdehyde + Pyruvate <=> (2S,4S)-4-Hydroxy-2,3,4,5-tetrahydrodipicolinate + H2O (R10147, EC 4.3.3.7). Catalysed by 4-hydroxy-tetrahydrodipicolinate synthase: DM292_04785.
  L-2,4-Diaminobutanoate <=> 1,3-Diaminopropane. L-2,4-Diaminobutanoate <=> 1,3-Diaminopropane + CO2 (R07650, EC 4.1.1.86). Catalysed by L-2,4-diaminobutyrate decarboxylase: DM292_00755.
  Ectoine <=> 5-Hydroxyectoine. Ectoine + 2-Oxoglutarate + Oxygen <=> 5-Hydroxyectoine + Succinate + CO2 (R08050, EC 1.14.11.55). Catalysed by ectoine hydroxylase: thpD (DM292_17915).
  3-Hydroxypimeloyl-CoA <=> 3-Oxopimeloyl-CoA. 3-Hydroxypimeloyl-CoA + NAD+ <=> 3-Oxopimeloyl-CoA + NADH + H+ (R05305, EC 1.1.1.35). Catalysed by 3-hydroxyacyl-CoA dehydrogenase / enoyl-CoA hydratase / 3-hydroxybutyryl-CoA epimerase / enoyl-CoA isomerase: fadB; 3-hydroxyacyl-CoA dehydrogenase: DM292_18625.
  3-Oxopimeloyl-CoA <=> Glutaryl-CoA. 3-Oxopimeloyl-CoA + CoA <=> Glutaryl-CoA + Acetyl-CoA (R05586, EC 2.3.1.16). Catalysed by acetyl-CoA acyltransferase: DM292_06340, fadA.
  Xanthine <=> Urate. Xanthine + NAD+ + H2O <=> Urate + NADH + H+ (R02103, EC 1.17.1.4). Catalysed by xanthine dehydrogenase YagR molybdenum-binding subunit: DM292_14675; xanthine dehydrogenase YagS FAD-binding subunit: DM292_14680; xanthine dehydrogenase small subunit: xdhA (DM292_03235); xanthine dehydrogenase large subunit: xdhB (DM292_03230); xanthine dehydrogenase YagT iron-sulfur-binding subunit: DM292_14685.
  5-Hydroxyisourate <=> 5-Hydroxy-2-oxo-4-ureido-2,5-dihydro-1H-imidazole-5-carboxylate. 5-Hydroxyisourate + H2O <=> 5-Hydroxy-2-oxo-4-ureido-2,5-dihydro-1H-imidazole-5-carboxylate (R06601, EC 3.5.2.17). Catalysed by 5-hydroxyisourate hydrolase: uraH (DM292_03090), uraH (DM292_03185).
  (S)-Allantoin <=> Allantoate. (S)-Allantoin + H2O <=> Allantoate (R02425, EC 3.5.2.5). Catalysed by allantoinase: puuE (DM292_03180).
  Urea <=> HCO3- + Ammonia. Urea + 2 H2O <=> HCO3- + 2 Ammonia (R13420, EC 3.5.1.5). Catalysed by urease subunit alpha: ureC (DM292_00605); urease subunit beta: DM292_00610; urease subunit gamma: ureA (DM292_00620).
  Ammonia <=> L-Glutamine. ATP + L-Glutamate + Ammonia <=> ADP + Orthophosphate + L-Glutamine (R00253, EC 6.3.1.2). Catalysed by glutamine synthetase: glnT (DM292_09475), glnA (DM292_16970), DM292_18850, DM292_18860.
  Acrylic acid <=> Propenoyl-CoA. Acetyl-CoA + Acrylic acid <=> Acetate + Propenoyl-CoA (R05509, EC 2.8.3.12). Catalysed by glutaconate CoA-transferase, subunit A: DM292_13025; glutaconate CoA-transferase, subunit B: DM292_13020.
  Acrylic acid <=> Acrylamide. Acrylic acid + Ammonia <=> Acrylamide + H2O (R05551, EC 3.5.1.4). Catalysed by amidase: DM292_12065.
  3'-Phosphoadenylyl sulfate <=> Adenylyl sulfate. 3'-Phosphoadenylyl sulfate + H2O <=> Adenylyl sulfate + Orthophosphate (R00508, EC 3.1.3.7). Catalysed by 3'(2'), 5'-bisphosphate nucleotidase: cysQ (DM292_17150).
  Hydrogen sulfide <=> Polysulfide. n Hydrogen sulfide + n Quinone <=> Polysulfide + n Hydroquinone (R10152, EC 1.8.5.4). Catalysed by sulfide:quinone oxidoreductase: DM292_06135.
  Thiosulfate <=> Sulfite. Thiosulfate + Cyanide ion <=> Sulfite + Thiocyanate (R01931, EC 2.8.1.1). Catalysed by thiosulfate/3-mercaptopyruvate sulfurtransferase: DM292_00290, DM292_12635; thiosulfate sulfurtransferase: DM292_15690.
  Carbamoyl phosphate <=> Ammonia + CO2. ATP + Ammonia + HCO3- <=> ADP + Carbamoyl phosphate + H2O (R00150, EC 2.7.2.2). Catalysed by carbamate kinase: arcC (DM292_20600).
  D-Glucose 1-phosphate <=> UDP-glucose. UTP + D-Glucose 1-phosphate <=> Diphosphate + UDP-glucose (R00289, EC 2.7.7.9). Catalysed by UTP--glucose-1-phosphate uridylyltransferase: galU (DM292_08810).
  O-Phospho-L-serine <=> L-Serine. O-Phospho-L-serine + H2O <=> L-Serine + Orthophosphate (R00582, EC 3.1.3.3). Catalysed by phosphoserine phosphatase: serB (DM292_00265); phosphoserine / homoserine phosphotransferase: thrH (DM292_09295).
  (R)-Lactate <=> Pyruvate. (R)-Lactate + NAD+ <=> Pyruvate + NADH + H+ (R00704, EC 1.1.1.28). Catalysed by D-lactate dehydrogenase: DM292_17755.
  Ethanol <=> Acetaldehyde. Ethanol + NADP+ <=> Acetaldehyde + NADPH + H+ (R00746, EC 1.1.1.2). Catalysed by alcohol dehydrogenase (NADP+): DM292_03540.
  Ethanol <=> Acetaldehyde. Ethanol + NAD+ <=> Acetaldehyde + NADH + H+ (R00754, EC 1.1.1.1). Catalysed by S-(hydroxymethyl)glutathione dehydrogenase / alcohol dehydrogenase: DM292_11735; alcohol dehydrogenase, propanol-preferring: DM292_14865, DM292_19435.
  D-Fructose 1-phosphate <=> Glycerone phosphate. D-Fructose 1-phosphate <=> Glycerone phosphate + D-Glyceraldehyde (R02568, EC 4.1.2.13). Catalysed by fructose-bisphosphate aldolase, class II: fba.
  alpha-D-Glucose <=> beta-D-Glucose (R01602, EC 5.1.3.3). Catalysed by aldose 1-epimerase: DM292_21155.
  beta-D-Glucose <=> D-Glucono-1,5-lactone. beta-D-Glucose + NAD+ <=> D-Glucono-1,5-lactone + NADH + H+ (R01520, EC 1.1.1.47). Catalysed by glucose 1-dehydrogenase: DM292_21035.
  beta-D-Glucose <=> D-Glucono-1,5-lactone. beta-D-Glucose + NADP+ <=> D-Glucono-1,5-lactone + NADPH + H+ (R01521, EC 1.1.1.47). Catalysed by glucose 1-dehydrogenase: DM292_21035.
  beta-D-Glucose <=> beta-D-Glucose 6-phosphate. ATP + beta-D-Glucose <=> ADP + beta-D-Glucose 6-phosphate (R01600, EC 2.7.1.2). Catalysed by glucokinase: DM292_01685, DM292_06625.
  alpha-D-Glucose <=> alpha-D-Glucose 6-phosphate. ATP + alpha-D-Glucose <=> ADP + alpha-D-Glucose 6-phosphate (R01786, EC 2.7.1.2). Catalysed by glucokinase: DM292_01685, DM292_06625.
  D-Glucose 1-phosphate <=> alpha-D-Glucose 6-phosphate (R00959, EC 5.4.2.2). Catalysed by phosphoglucomutase: DM292_19440; phosphomannomutase / phosphoglucomutase: DM292_16360.
  Butanoyl-CoA <=> Crotonoyl-CoA. Butanoyl-CoA + FAD <=> FADH2 + Crotonoyl-CoA (R01175, EC 1.3.8.1). Catalysed by butyryl-CoA dehydrogenase: DM292_09905.
  Pyridoxamine <=> Pyridoxal. Pyridoxamine + H2O + Oxygen <=> Pyridoxal + Ammonia + Hydrogen peroxide (R01710, EC 1.4.3.5). Catalysed by pyridoxamine 5'-phosphate oxidase: pdxH (DM292_11920).
  Pyridoxine <=> Pyridoxal. Pyridoxine + Oxygen <=> Pyridoxal + Hydrogen peroxide (R01711, EC 1.4.3.5). Catalysed by pyridoxamine 5'-phosphate oxidase: pdxH.
  L-Homoserine <=> O-Phospho-L-homoserine. ATP + L-Homoserine <=> ADP + O-Phospho-L-homoserine (R01771, EC 2.7.1.39). Catalysed by phosphoserine / homoserine phosphotransferase: thrH; homoserine kinase type II: DM292_18545.
  O-Phospho-L-homoserine <=> L-Threonine. O-Phospho-L-homoserine + H2O <=> L-Threonine + Orthophosphate (R01466, EC 4.2.3.1). Catalysed by threonine synthase: DM292_13280.
  L-Threonine <=> Glycine. L-Threonine <=> Glycine + Acetaldehyde (R00751, EC 4.1.2.48). Catalysed by threonine aldolase: DM292_12605.
  L-Homoserine <=> L-Aspartate 4-semialdehyde. L-Homoserine + NAD+ <=> L-Aspartate 4-semialdehyde + NADH + H+ (R01773, EC 1.1.1.3). Catalysed by homoserine dehydrogenase: DM292_13285.
  L-Homoserine <=> L-Aspartate 4-semialdehyde. L-Homoserine + NADP+ <=> L-Aspartate 4-semialdehyde + NADPH + H+ (R01775, EC 1.1.1.3). Catalysed by homoserine dehydrogenase: DM292_13285.
  L-Homoserine <=> O-Succinyl-L-homoserine. Succinyl-CoA + L-Homoserine <=> CoA + O-Succinyl-L-homoserine (R01777, EC 2.3.1.46). Catalysed by homoserine O-acetyltransferase/O-succinyltransferase: DM292_09470, DM292_20650.
  Androsta-1,4-diene-3,17-dione <=> 9alpha-Hydroxyandrosta-1,4-diene-3,17-dione. Androsta-1,4-diene-3,17-dione + 2 Reduced ferredoxin + 2 H+ + Oxygen <=> 9alpha-Hydroxyandrosta-1,4-diene-3,17-dione + 2 Oxidized ferredoxin + H2O (R09860, EC 1.14.15.30). Catalysed by 3-ketosteroid 9alpha-monooxygenase subunit B: DM292_14720.
  (S)-Lactaldehyde <=> (S)-Lactate. (S)-Lactaldehyde + NAD+ + H2O <=> (S)-Lactate + NADH + H+ (R01446, EC 1.2.1.22). Catalysed by lactaldehyde dehydrogenase / glycolaldehyde dehydrogenase: DM292_07545.
  N-Succinyl-LL-2,6-diaminoheptanedioate <=> LL-2,6-Diaminoheptanedioate. N-Succinyl-LL-2,6-diaminoheptanedioate + H2O <=> Succinate + LL-2,6-Diaminoheptanedioate (R02734, EC 3.5.1.18). Catalysed by succinyl-diaminopimelate desuccinylase: DM292_05295.
  LL-2,6-Diaminoheptanedioate <=> meso-2,6-Diaminoheptanedioate (R02735, EC 5.1.1.7). Catalysed by diaminopimelate epimerase: DM292_16155.
  meso-2,6-Diaminoheptanedioate <=> L-Lysine. meso-2,6-Diaminoheptanedioate <=> L-Lysine + CO2 (R00451, EC 4.1.1.20). Catalysed by diaminopimelate decarboxylase: lysA (DM292_16150), DM292_17285.
  D-Fructose <=> D-Fructose 1-phosphate. Protein N(pi)-phospho-L-histidine + D-Fructose <=> Protein histidine + D-Fructose 1-phosphate (R03232, EC 2.7.1.202). Catalysed by fructose PTS system EIIBC or EIIC component: DM292_14335.
  2-Carboxy-2,5-dihydro-5-oxofuran-2-acetate <=> 2-Oxo-2,3-dihydrofuran-5-acetate. 2-Carboxy-2,5-dihydro-5-oxofuran-2-acetate <=> 2-Oxo-2,3-dihydrofuran-5-acetate + CO2 (R03470, EC 4.1.1.44). Catalysed by 4-carboxymuconolactone decarboxylase: DM292_04190, DM292_14650.
  3-Hydroxy-3-(4-methylpent-3-en-1-yl)glutaryl-CoA <=> 7-Methyl-3-oxo-6-octenoyl-CoA. 3-Hydroxy-3-(4-methylpent-3-en-1-yl)glutaryl-CoA <=> 7-Methyl-3-oxo-6-octenoyl-CoA + Acetate (R08090, EC 4.1.3.4). Catalysed by hydroxymethylglutaryl-CoA lyase: DM292_02625, DM292_11055.
  7-Methyl-3-oxo-6-octenoyl-CoA <=> 5-Methylhex-4-enoyl-CoA + Acetyl-CoA. 7-Methyl-3-oxo-6-octenoyl-CoA + CoA <=> 5-Methylhex-4-enoyl-CoA + Acetyl-CoA (R08091, EC 2.3.1.16). Catalysed by acetyl-CoA acyltransferase: DM292_06340, fadA.
  (2E)-5-Methylhexa-2,4-dienoyl-CoA <=> 3-Hydroxy-5-methylhex-4-enoyl-CoA. (2E)-5-Methylhexa-2,4-dienoyl-CoA + H2O <=> 3-Hydroxy-5-methylhex-4-enoyl-CoA (R08093, EC 4.2.1.17). Catalysed by enoyl-CoA hydratase: DM292_09870, DM292_17555; 3-hydroxyacyl-CoA dehydrogenase / enoyl-CoA hydratase / 3-hydroxybutyryl-CoA epimerase / enoyl-CoA isomerase: fadB.
  3-Hydroxy-5-methylhex-4-enoyl-CoA <=> 5-Methyl-3-oxo-4-hexenoyl-CoA. 3-Hydroxy-5-methylhex-4-enoyl-CoA + NAD+ <=> 5-Methyl-3-oxo-4-hexenoyl-CoA + NADH + H+ (R08094, EC 1.1.1.35). Catalysed by 3-hydroxyacyl-CoA dehydrogenase / enoyl-CoA hydratase / 3-hydroxybutyryl-CoA epimerase / enoyl-CoA isomerase: fadB.
  5-Methyl-3-oxo-4-hexenoyl-CoA <=> 3-Methylcrotonyl-CoA. 5-Methyl-3-oxo-4-hexenoyl-CoA + CoA <=> 3-Methylcrotonyl-CoA + Acetyl-CoA (R08095, EC 2.3.1.16). Catalysed by acetyl-CoA acyltransferase: DM292_06340, fadA.
  O-Phospho-L-serine <=> 3-Phosphonooxypyruvate. O-Phospho-L-serine + 2-Oxoglutarate <=> 3-Phosphonooxypyruvate + L-Glutamate (R04173, EC 2.6.1.52). Catalysed by phosphoserine aminotransferase: DM292_07670, DM292_09035.
  2,3,4,5-Tetrahydrodipicolinate <=> (2S,4S)-4-Hydroxy-2,3,4,5-tetrahydrodipicolinate. 2,3,4,5-Tetrahydrodipicolinate + NAD+ + H2O <=> (2S,4S)-4-Hydroxy-2,3,4,5-tetrahydrodipicolinate + NADH + H+ (R04198, EC 1.17.1.8). Catalysed by 4-hydroxy-tetrahydrodipicolinate reductase: DM292_01990.
  2,3,4,5-Tetrahydrodipicolinate <=> (2S,4S)-4-Hydroxy-2,3,4,5-tetrahydrodipicolinate. 2,3,4,5-Tetrahydrodipicolinate + NADP+ + H2O <=> (2S,4S)-4-Hydroxy-2,3,4,5-tetrahydrodipicolinate + NADPH + H+ (R04199, EC 1.17.1.8). Catalysed by 4-hydroxy-tetrahydrodipicolinate reductase: DM292_01990.
  3-Chloro-cis,cis-muconate <=> Protoanemonin. 3-Chloro-cis,cis-muconate <=> Protoanemonin + Hydrochloric acid + CO2 (R05390, EC 5.5.1.1). Catalysed by muconate cycloisomerase: DM292_11215.
  2,3,4,5-Tetrahydrodipicolinate <=> N-Succinyl-2-L-amino-6-oxoheptanedioate. Succinyl-CoA + 2,3,4,5-Tetrahydrodipicolinate + H2O <=> CoA + N-Succinyl-2-L-amino-6-oxoheptanedioate (R04365, EC 2.3.1.117). Catalysed by 2,3,4,5-tetrahydropyridine-2,6-dicarboxylate N-succinyltransferase: dapD (DM292_04535).
  N-Succinyl-LL-2,6-diaminoheptanedioate <=> N-Succinyl-2-L-amino-6-oxoheptanedioate. N-Succinyl-LL-2,6-diaminoheptanedioate + 2-Oxoglutarate <=> N-Succinyl-2-L-amino-6-oxoheptanedioate + L-Glutamate (R04475, EC 2.6.1.17). Catalysed by N-succinyldiaminopimelate aminotransferase: dapC (DM292_04555).
  Ethanol <=> Acetaldehyde. Ethanol + 2 Ferricytochrome c <=> 2 Ferrocytochrome c + Acetaldehyde + 2 H+ (R05198, EC 1.1.2.8). Catalysed by alcohol dehydrogenase (cytochrome c): DM292_08025, DM292_08055.
  2-Chloroethanol <=> Chloroacetaldehyde. 2-Chloroethanol + 2 Ferricytochrome c <=> Chloroacetaldehyde + 2 Ferrocytochrome c + 2 H+ (R05285, EC 1.1.2.8). Catalysed by alcohol dehydrogenase (cytochrome c): DM292_08025, DM292_08055.
  4-Methylmuconolactone <=> 3-Methyl-cis,cis-hexadienedioate (R05300, EC 5.5.1.1). Catalysed by muconate cycloisomerase: DM292_11215.
  trans-3-Chloro-2-propene-1-ol <=> trans-3-Chloroallyl aldehyde. trans-3-Chloro-2-propene-1-ol + NAD+ <=> trans-3-Chloroallyl aldehyde + NADH + H+ (R05233, EC 1.1.1.1). Catalysed by S-(hydroxymethyl)glutathione dehydrogenase / alcohol dehydrogenase: DM292_11735; alcohol dehydrogenase, propanol-preferring: DM292_14865, DM292_19435.
  cis-3-Chloro-2-propene-1-ol <=> cis-3-Chloroallyl aldehyde. cis-3-Chloro-2-propene-1-ol + NAD+ <=> cis-3-Chloroallyl aldehyde + NADH + H+ (R05234, EC 1.1.1.1). Catalysed by S-(hydroxymethyl)glutathione dehydrogenase / alcohol dehydrogenase: DM292_11735; alcohol dehydrogenase, propanol-preferring: DM292_14865, DM292_19435.
  Benzoylacetyl-CoA <=> Benzoyl-CoA. Benzoylacetyl-CoA + CoA <=> Benzoyl-CoA + Acetyl-CoA (R05506, EC 2.3.1.16). Catalysed by acetyl-CoA acyltransferase: DM292_06340, fadA.
  4-Chlorocatechol <=> 3-Chloro-cis,cis-muconate. 4-Chlorocatechol + Oxygen <=> 3-Chloro-cis,cis-muconate (R04258, EC 1.13.11.1). Catalysed by catechol 1,2-dioxygenase: catA.
  Urea-1-carboxylate <=> CO2. Urea-1-carboxylate + H2O <=> 2 CO2 + 2 Ammonia (R00005, EC 3.5.1.54). Catalysed by allophanate hydrolase: atzF (DM292_09410).
  Biuret <=> Urea-1-carboxylate. Biuret + H2O <=> Urea-1-carboxylate + Ammonia (R05563, EC 3.5.1.84). Catalysed by biuret amidohydrolase: DM292_09450.
  1-Hydroxymethylnaphthalene <=> 1-Naphthaldehyde. 1-Hydroxymethylnaphthalene + NAD+ <=> 1-Naphthaldehyde + NADH + H+ (R06917, EC 1.1.1.1). Catalysed by S-(hydroxymethyl)glutathione dehydrogenase / alcohol dehydrogenase: DM292_11735; alcohol dehydrogenase, propanol-preferring: DM292_14865, DM292_19435.
  (2-Naphthyl)methanol <=> 2-Naphthaldehyde. (2-Naphthyl)methanol + NAD+ <=> 2-Naphthaldehyde + NADH + H+ (R06927, EC 1.1.1.1). Catalysed by S-(hydroxymethyl)glutathione dehydrogenase / alcohol dehydrogenase: DM292_11735; alcohol dehydrogenase, propanol-preferring: DM292_14865, DM292_19435.
  2-Phenylacetamide <=> Phenylacetic acid. 2-Phenylacetamide + H2O <=> Phenylacetic acid + Ammonia (R02540, EC 3.5.1.4). Catalysed by amidase: DM292_12065.
  Benzamide <=> Benzoate. Benzamide + H2O <=> Benzoate + Ammonia (R05590, EC 3.5.1.4). Catalysed by amidase: DM292_12065.
  2-Fluorobenzoate <=> 2-Fluorocyclohexadiene-cis,cis-1,2-diol-1-carboxylate. 2-Fluorobenzoate + NADH + H+ + Oxygen <=> 2-Fluorocyclohexadiene-cis,cis-1,2-diol-1-carboxylate + NAD+ (R08100, EC 1.14.12.10). Catalysed by benzoate/toluate 1,2-dioxygenase subunit alpha: benA; benzoate/toluate 1,2-dioxygenase subunit beta: benB.
  2-Fluorobenzoate <=> 6-Fluorocyclohexadiene-cis,cis-1,2-diol-1-carboxylate. 2-Fluorobenzoate + NADH + H+ + Oxygen <=> 6-Fluorocyclohexadiene-cis,cis-1,2-diol-1-carboxylate + NAD+ (R08101, EC 1.14.12.10). Catalysed by benzoate/toluate 1,2-dioxygenase subunit alpha: benA; benzoate/toluate 1,2-dioxygenase subunit beta: benB.
  3-Fluorocatechol <=> 2-Fluoro-cis,cis-muconate. 3-Fluorocatechol + Oxygen <=> 2-Fluoro-cis,cis-muconate (R08114, EC 1.13.11.1). Catalysed by catechol 1,2-dioxygenase: catA.
  4-Fluorocatechol <=> 3-Fluoro-cis,cis-muconate. 4-Fluorocatechol + Oxygen <=> 3-Fluoro-cis,cis-muconate (R08115, EC 1.13.11.1). Catalysed by catechol 1,2-dioxygenase: catA.
  3-Fluoro-cis,cis-muconate <=> 4-Fluoromuconolactone (R08116, EC 5.5.1.1). Catalysed by muconate cycloisomerase: DM292_11215.
  3-Fluorobenzoate <=> 3-Fluorocyclohexadiene-cis,cis-1,2-diol-1-carboxylate. 3-Fluorobenzoate + NADH + Oxygen + H+ <=> 3-Fluorocyclohexadiene-cis,cis-1,2-diol-1-carboxylate + NAD+ (R08108, EC 1.14.12.10). Catalysed by benzoate/toluate 1,2-dioxygenase subunit alpha: benA; benzoate/toluate 1,2-dioxygenase subunit beta: benB.
  3-Fluorocyclohexadiene-cis,cis-1,2-diol-1-carboxylate <=> 3-Fluorocatechol. 3-Fluorocyclohexadiene-cis,cis-1,2-diol-1-carboxylate + NAD+ <=> 3-Fluorocatechol + NADH + CO2 + H+ (R08111, EC 1.3.1.25). Catalysed by dihydroxycyclohexadiene carboxylate dehydrogenase: DM292_11225.
  3-Fluorobenzoate <=> 5-Fluorocyclohexadiene-cis,cis-1,2-diol-1-carboxylate. 3-Fluorobenzoate + NADH + H+ + Oxygen <=> 5-Fluorocyclohexadiene-cis,cis-1,2-diol-1-carboxylate + NAD+ (R08109, EC 1.14.12.10). Catalysed by benzoate/toluate 1,2-dioxygenase subunit alpha: benA; benzoate/toluate 1,2-dioxygenase subunit beta: benB.
  5-Fluorocyclohexadiene-cis,cis-1,2-diol-1-carboxylate <=> 4-Fluorocatechol. 5-Fluorocyclohexadiene-cis,cis-1,2-diol-1-carboxylate + NAD+ <=> 4-Fluorocatechol + NADH + CO2 + H+ (R08112, EC 1.3.1.25). Catalysed by dihydroxycyclohexadiene carboxylate dehydrogenase: DM292_11225.
  4-Fluorobenzoate <=> 4-Fluorocyclohexadiene-cis,cis-1,2-diol-1-carboxylate. 4-Fluorobenzoate + NADH + H+ + Oxygen <=> 4-Fluorocyclohexadiene-cis,cis-1,2-diol-1-carboxylate + NAD+ (R08110, EC 1.14.12.10). Catalysed by benzoate/toluate 1,2-dioxygenase subunit alpha: benA; benzoate/toluate 1,2-dioxygenase subunit beta: benB.
  4-Fluorocyclohexadiene-cis,cis-1,2-diol-1-carboxylate <=> 4-Fluorocatechol. 4-Fluorocyclohexadiene-cis,cis-1,2-diol-1-carboxylate + NAD+ <=> 4-Fluorocatechol + NADH + CO2 + H+ (R08113, EC 1.3.1.25). Catalysed by dihydroxycyclohexadiene carboxylate dehydrogenase: DM292_11225.
  Tetrachlorocatechol <=> Tetrachloro-cis,cis-muconate. Tetrachlorocatechol + Oxygen <=> Tetrachloro-cis,cis-muconate (R09134, EC 1.13.11.1). Catalysed by catechol 1,2-dioxygenase: catA.
  3,24-Dioxocholest-4-en-26-oyl-CoA <=> 3-Oxochol-4-en-24-oyl-CoA. 3,24-Dioxocholest-4-en-26-oyl-CoA + CoA <=> 3-Oxochol-4-en-24-oyl-CoA + Propanoyl-CoA (R13467, EC 2.3.1.16). Catalysed by acetyl-CoA acyltransferase: DM292_06340, fadA.
  3,22-Dioxochol-4-en-24-oyl-CoA <=> 3-Oxopregnene-20-carboxyl-CoA. 3,22-Dioxochol-4-en-24-oyl-CoA + CoA <=> 3-Oxopregnene-20-carboxyl-CoA + Acetyl-CoA (R13471, EC 2.3.1.16). Catalysed by acetyl-CoA acyltransferase: DM292_06340, fadA.
  3-[(3aS,4S,5R,7aS)-5-Hydroxy-7a-methyl-1-oxooctahydro-1H-inden-4-yl]-3-oxopropanoyl-CoA <=> (3aS,4S,5R,7aS)-5-Hydroxy-7a-methyl-1-oxooctahydro-1H-indene-4-carboxyl-CoA + Acetyl-CoA. 3-[(3aS,4S,5R,7aS)-5-Hydroxy-7a-methyl-1-oxooctahydro-1H-inden-4-yl]-3-oxopropanoyl-CoA + CoA <=> (3aS,4S,5R,7aS)-5-Hydroxy-7a-methyl-1-oxooctahydro-1H-indene-4-carboxyl-CoA + Acetyl-CoA (R13479, EC 2.3.1.16). Catalysed by acetyl-CoA acyltransferase: DM292_06340, fadA.
  9-Carboxy-6-methyl-3,7-dioxononanoyl-CoA <=> 7-Carboxy-4-methyl-5-oxoheptanoyl-CoA. 9-Carboxy-6-methyl-3,7-dioxononanoyl-CoA + CoA <=> 7-Carboxy-4-methyl-5-oxoheptanoyl-CoA + Acetyl-CoA (R13483, EC 2.3.1.16). Catalysed by acetyl-CoA acyltransferase: DM292_06340, fadA.
  Guanidine <=> Carboxyguanidine. ATP + Guanidine + HCO3- <=> ADP + Orthophosphate + Carboxyguanidine (R13626, EC 6.3.4.26). Catalysed by urea/guanidine carboxylase: uca (DM292_09405).

Other genes on the map:
  DM292_09895: carnitine dehydratase [K01796; EC 5.1.99.4]
  fdx (DM292_03450): ferredoxin, 2Fe-2S [K04755]

Name of this pathway: Microbial metabolism in diverse environments - Stutzerimonas frequens
KEGG pathway psed01120

Modules complete in this genome:
  Ectoine biosynthesis, aspartate => ectoine (M00033)
  Pentose phosphate pathway, non-oxidative phase, fructose-6P => ribose-5P (M00007)
  Entner-Doudoroff pathway, glucose-6P => glyceraldehyde-3P + pyruvate (M00008)
  Assimilatory sulfate reduction, sulfate => H2S (M00176)
  Denitrification, nitrate => nitrogen (M00529)
  Dissimilatory nitrate reduction, nitrate => ammonia (M00530)
  Benzoate degradation, benzoate => catechol / methylbenzoate => methylcatechol (M00551)
  Catechol ortho-cleavage, catechol => 3-oxoadipate (M00568)
  Phosphate acetyltransferase-acetate kinase pathway, acetyl-CoA => acetate (M00579)
  Methylcitrate cycle (M00982)
